A KEGG organism pathway
Organism: Bradyrhizobium sp. RDM4 (Prokaryotes > Bacteria > Alphaproteobacteria > Bradyrhizobium)
Derived from the reference map by orthology, which does not show that the pathway is active here.
Only part of this genome's gene assignments is listed here.

[Reaction sequence 1]
Step 1: Phosphoenolpyruvate + CO2 => Oxaloacetate. Orthophosphate + Oxaloacetate <=> H2O + Phosphoenolpyruvate + CO2 (R00345, EC 4.1.1.31). Catalysed by phosphoenolpyruvate carboxylase: ppc (ACKN7S_35035).
Step 2: Oxaloacetate <=> (S)-Malate. (S)-Malate + NAD+ <=> Oxaloacetate + NADH + H+ (R00342, EC 1.1.1.37). Catalysed by malate dehydrogenase: mdh (ACKN7S_07960).

[Further reactions]
- Pyruvate + Thiamin diphosphate => 2-(alpha-Hydroxyethyl)thiamine diphosphate. Pyruvate + Thiamin diphosphate <=> 2-(alpha-Hydroxyethyl)thiamine diphosphate + CO2 (R00014, EC 1.2.4.1). Catalysed by pyruvate dehydrogenase E1 component subunit alpha: pdhA (ACKN7S_27635).
- 2-(alpha-Hydroxyethyl)thiamine diphosphate + Enzyme N6-(lipoyl)lysine <=> [Dihydrolipoyllysine-residue acetyltransferase] S-acetyldihydrolipoyllysine + Thiamin diphosphate (R03270, EC 1.2.4.1). Catalysed by pyruvate dehydrogenase E1 component subunit alpha: pdhA.
- Enzyme N6-(dihydrolipoyl)lysine <=> Enzyme N6-(lipoyl)lysine. Enzyme N6-(dihydrolipoyl)lysine + NAD+ <=> Enzyme N6-(lipoyl)lysine + NADH + H+ (R07618, EC 1.8.1.4). Catalysed by dihydrolipoyl dehydrogenase: lpdA (ACKN7S_07920).
- Pyruvate <=> Phosphoenolpyruvate. ATP + Pyruvate + Orthophosphate <=> AMP + Phosphoenolpyruvate + Diphosphate (R00206, EC 2.7.9.1). Catalysed by pyruvate, orthophosphate dikinase: ppdK (ACKN7S_38110).
- Phosphoenolpyruvate => Pyruvate. ATP + Pyruvate <=> ADP + Phosphoenolpyruvate (R00200, EC 2.7.1.40). Catalysed by pyruvate kinase: pyk (ACKN7S_15400).
- Acetate <=> Acetyl adenylate. ATP + Acetate <=> Diphosphate + Acetyl adenylate (R00316, EC 6.2.1.1). Catalysed by acetyl-CoA synthetase: acs (ACKN7S_08530), acs (ACKN7S_28535).
- Acetyl adenylate <=> Acetyl-CoA. Acetyl adenylate + CoA <=> AMP + Acetyl-CoA (R00236, EC 6.2.1.1). Catalysed by acetyl-CoA synthetase: acs.
- Acetyl-CoA => Malonyl-CoA. ATP + Acetyl-CoA + HCO3- <=> ADP + Orthophosphate + Malonyl-CoA (R00742, EC 6.4.1.2). Catalysed by acetyl-CoA carboxylase carboxyl transferase subunit beta: accD (ACKN7S_09390); acetyl-CoA carboxylase biotin carboxyl carrier protein: accB (ACKN7S_30360).
- Phosphoenolpyruvate => Pyruvate. Nucleoside triphosphate + Pyruvate <=> NDP + Phosphoenolpyruvate (R02320, EC 2.7.1.40). Catalysed by pyruvate kinase: pyk.
- (S)-Malate <=> Fumarate. (S)-Malate <=> Fumarate + H2O (R01082, EC 4.2.1.2). Catalysed by fumarate hydratase, class II: fumC (ACKN7S_17510).
- Ethanol <=> Acetaldehyde. Ethanol + NAD+ <=> Acetaldehyde + NADH + H+ (R00754, EC 1.1.1.1). Catalysed by S-(hydroxymethyl)glutathione dehydrogenase / alcohol dehydrogenase: ACKN7S_11780.

The pathway described above: Pyruvate metabolism - Bradyrhizobium sp. RDM4
KEGG pathway brar00620
Class: Metabolism > Carbohydrate metabolism

[Modules complete in this genome]
- CAM (Crassulacean acid metabolism), dark (M00168)
